A KEGG organism pathway
Organism: Burkholderia cepacia ATCC 25416 (Prokaryotes > Bacteria > Betaproteobacteria > Burkholderia)
Genes are placed on KEGG's reference pathway by orthology. The organism may not use every step.

Reactions
  Androstenedione => Androsta-1,4-diene-3,17-dione. Androstenedione + Acceptor <=> Androsta-1,4-diene-3,17-dione + Reduced acceptor (R09884, EC 1.3.99.4). Catalysed by 3-oxosteroid 1-dehydrogenase: APZ15_30825.
  Androsta-1,4-diene-3,17-dione => 9alpha-Hydroxyandrosta-1,4-diene-3,17-dione. Androsta-1,4-diene-3,17-dione + 2 Reduced ferredoxin + 2 H+ + Oxygen <=> 9alpha-Hydroxyandrosta-1,4-diene-3,17-dione + 2 Oxidized ferredoxin + H2O (R09860, EC 1.14.15.30). Catalysed by 3-ketosteroid 9alpha-monooxygenase subunit A: APZ15_31110; 3-ketosteroid 9alpha-monooxygenase subunit B: APZ15_30835.
  3-Hydroxy-9,10-secoandrosta-1,3,5(10)-triene-9,17-dione => 3,4-Dihydroxy-9,10-secoandrosta-1,3,5(10)-triene-9,17-dione. 3-Hydroxy-9,10-secoandrosta-1,3,5(10)-triene-9,17-dione + Reduced FMN + Oxygen <=> 3,4-Dihydroxy-9,10-secoandrosta-1,3,5(10)-triene-9,17-dione + FMN + H2O (R09819, EC 1.14.14.12). Catalysed by 3-hydroxy-9,10-secoandrosta-1,3,5(10)-triene-9,17-dione monooxygenase: APZ15_30820.
  3,4-Dihydroxy-9,10-secoandrosta-1,3,5(10)-triene-9,17-dione => 3-Hydroxy-5,9,17-trioxo-4,5:9,10-disecoandrosta-1(10),2-dien-4-oate. 3,4-Dihydroxy-9,10-secoandrosta-1,3,5(10)-triene-9,17-dione + Oxygen <=> 3-Hydroxy-5,9,17-trioxo-4,5:9,10-disecoandrosta-1(10),2-dien-4-oate (R04597, EC 1.13.11.25). Catalysed by 3,4-dihydroxy-9,10-secoandrosta-1,3,5(10)-triene-9,17-dione 4,5-dioxygenase: APZ15_31025.
  3-Hydroxy-5,9,17-trioxo-4,5:9,10-disecoandrosta-1(10),2-dien-4-oate => 3-[(3aS,4S,7aS)-7a-Methyl-1,5-dioxo-octahydro-1H-inden-4-yl]propanoate. 3-Hydroxy-5,9,17-trioxo-4,5:9,10-disecoandrosta-1(10),2-dien-4-oate + H2O <=> 3-[(3aS,4S,7aS)-7a-Methyl-1,5-dioxo-octahydro-1H-inden-4-yl]propanoate + (2Z,4Z)-2-Hydroxyhexa-2,4-dienoate (R09883, EC 3.7.1.17). Catalysed by 4,5:9,10-diseco-3-hydroxy-5,9,17-trioxoandrosta-1(10),2-diene-4-oate hydrolase: APZ15_31175.
  3-[(3aS,4S,7aS)-7a-Methyl-1,5-dioxo-octahydro-1H-inden-4-yl]propanoate => 3-[(3aS,4S,7aS)-7a-Methyl-1,5-dioxo-octahydro-1H-inden-4-yl]propanoyl-CoA. ATP + 3-[(3aS,4S,7aS)-7a-Methyl-1,5-dioxo-octahydro-1H-inden-4-yl]propanoate + CoA <=> AMP + Diphosphate + 3-[(3aS,4S,7aS)-7a-Methyl-1,5-dioxo-octahydro-1H-inden-4-yl]propanoyl-CoA (R10769, EC 6.2.1.41). Catalysed by HIP---CoA ligase: APZ15_30840.
  3-[(3aS,4S,7aS)-7a-Methyl-1,5-dioxo-octahydro-1H-inden-4-yl]propanoyl-CoA <=> 3-[(3aS,4S,5R,7aS)-5-Hydroxy-7a-methyl-1-oxooctahydro-1H-inden-4-yl]propanoyl-CoA (R13475, EC 1.1.-.-). Catalysed by hydroxylacyl dehydrogenase: APZ15_31085.
  3-[(3aS,4S,5R,7aS)-5-Hydroxy-7a-methyl-1-oxooctahydro-1H-inden-4-yl]propanoyl-CoA => (2E)-3-[(3aS,4S,5R,7aS)-5-Hydroxy-7a-methyl-1-oxooctahydro-1H-inden-4-yl]prop-2-enoyl-CoA. 3-[(3aS,4S,5R,7aS)-5-Hydroxy-7a-methyl-1-oxooctahydro-1H-inden-4-yl]propanoyl-CoA + Acceptor <=> (2E)-3-[(3aS,4S,5R,7aS)-5-Hydroxy-7a-methyl-1-oxooctahydro-1H-inden-4-yl]prop-2-enoyl-CoA + Reduced acceptor (R13476, EC 1.3.99.-). Catalysed by 5OH-HIP-CoA dehydrogenase: APZ15_31075; 5OH-HIP-CoA dehydrogenase: APZ15_31080.
  (2E)-3-[(3aS,4S,5R,7aS)-5-Hydroxy-7a-methyl-1-oxooctahydro-1H-inden-4-yl]prop-2-enoyl-CoA => 3-[(3aS,4S,5R,7aS)-5-Hydroxy-7a-methyl-1-oxooctahydro-1H-inden-4-yl]-3-hydroxypropanoyl-CoA. (2E)-3-[(3aS,4S,5R,7aS)-5-Hydroxy-7a-methyl-1-oxooctahydro-1H-inden-4-yl]prop-2-enoyl-CoA + H2O <=> 3-[(3aS,4S,5R,7aS)-5-Hydroxy-7a-methyl-1-oxooctahydro-1H-inden-4-yl]-3-hydroxypropanoyl-CoA (R13477, EC 4.2.1.-). Catalysed by enoyl-CoA hydratase: APZ15_31090.
  3-[(3aS,4S,5R,7aS)-5-Hydroxy-7a-methyl-1-oxooctahydro-1H-inden-4-yl]-3-hydroxypropanoyl-CoA <=> 3-[(3aS,4S,5R,7aS)-5-Hydroxy-7a-methyl-1-oxooctahydro-1H-inden-4-yl]-3-oxopropanoyl-CoA (R13478). Catalysed by 3-hydroxyl acyl-CoA dehydrogenase: APZ15_31070.
  3-[(3aS,4S,5R,7aS)-5-Hydroxy-7a-methyl-1-oxooctahydro-1H-inden-4-yl]-3-oxopropanoyl-CoA => Acetyl-CoA + (3aS,4S,5R,7aS)-5-Hydroxy-7a-methyl-1-oxooctahydro-1H-indene-4-carboxyl-CoA. 3-[(3aS,4S,5R,7aS)-5-Hydroxy-7a-methyl-1-oxooctahydro-1H-inden-4-yl]-3-oxopropanoyl-CoA + CoA <=> (3aS,4S,5R,7aS)-5-Hydroxy-7a-methyl-1-oxooctahydro-1H-indene-4-carboxyl-CoA + Acetyl-CoA (R13479, EC 2.3.1.16). Catalysed by acetyl-CoA acyltransferase: APZ15_01455, APZ15_14465, APZ15_31065, APZ15_31095, APZ15_32915.
  (3aS,4S,5R,7aS)-5-Hydroxy-7a-methyl-1-oxooctahydro-1H-indene-4-carboxyl-CoA <=> (7aS)-7a-Methyl-1,5-dioxo-2,3,5,6,7,7a-hexahydro-1H-indene-4-carboxyl-CoA (R13480). Catalysed by hydroxylacyl dehydrogenase: APZ15_31085; acyl-CoA dehydrogenase: APZ15_31045.
  (7aS)-7a-Methyl-1,5-dioxo-2,3,5,6,7,7a-hexahydro-1H-indene-4-carboxyl-CoA => (3R)-2-(2-carboxyethyl)-3-methyl-6-oxocyclohex-1-ene-1-carboxyl-CoA. (7aS)-7a-Methyl-1,5-dioxo-2,3,5,6,7,7a-hexahydro-1H-indene-4-carboxyl-CoA + H2O <=> (3R)-2-(2-carboxyethyl)-3-methyl-6-oxocyclohex-1-ene-1-carboxyl-CoA (R13481, EC 4.1.-.-). Catalysed by HIEC-CoA hydrolase: APZ15_31050.
  (3R)-2-(2-carboxyethyl)-3-methyl-6-oxocyclohex-1-ene-1-carboxyl-CoA => 9-Carboxy-6-methyl-3,7-dioxononanoyl-CoA. (3R)-2-(2-carboxyethyl)-3-methyl-6-oxocyclohex-1-ene-1-carboxyl-CoA + H2O <=> 9-Carboxy-6-methyl-3,7-dioxononanoyl-CoA (R13482, EC 4.1.-.-). Catalysed by COCHEA-CoA hydrolase alpha subunit: APZ15_31030; COCHEA-CoA hydrolase beta subunit: APZ15_31035.
  9-Carboxy-6-methyl-3,7-dioxononanoyl-CoA => Acetyl-CoA + 7-Carboxy-4-methyl-5-oxoheptanoyl-CoA. 9-Carboxy-6-methyl-3,7-dioxononanoyl-CoA + CoA <=> 7-Carboxy-4-methyl-5-oxoheptanoyl-CoA + Acetyl-CoA (R13483, EC 2.3.1.16). Catalysed by acetyl-CoA acyltransferase: APZ15_01455, APZ15_14465, APZ15_31065, APZ15_31095, APZ15_32915.
  7-Carboxy-4-methyl-5-oxoheptanoyl-CoA => (2E)-7-Carboxy-4-methyl-5-oxohept-2-enoyl-CoA. 7-Carboxy-4-methyl-5-oxoheptanoyl-CoA + Acceptor <=> (2E)-7-Carboxy-4-methyl-5-oxohept-2-enoyl-CoA + Reduced acceptor (R13484, EC 1.3.99.-). Catalysed by acyl-CoA dehydrogenase: APZ15_31055; acyl-CoA dehydrogenase: APZ15_31060.
  (2E)-7-Carboxy-4-methyl-5-oxohept-2-enoyl-CoA => 7-Carboxy-3-hydroxy-4-methyl-5-oxoheptanoyl-CoA. (2E)-7-Carboxy-4-methyl-5-oxohept-2-enoyl-CoA + H2O <=> 7-Carboxy-3-hydroxy-4-methyl-5-oxoheptanoyl-CoA (R13485, EC 4.2.1.-). Catalysed by enoyl-CoA hydratase: APZ15_31040.
  (25R)-3-Oxocholest-4-en-26-oyl-CoA <=> (25S)-3-Oxocholest-4-en-26-oyl-CoA (R13462, EC 5.1.99.4). Catalysed by alpha-methylacyl-CoA racemase: APZ15_23965.
  Testosterone => Androstenedione. Testosterone + NAD+ <=> Androstenedione + NADH + H+ (R01836, EC 1.1.1.51). Catalysed by 3(or 17)beta-hydroxysteroid dehydrogenase: APZ15_31395.
  Testosterone => Androstenedione. Testosterone + NADP+ <=> Androstenedione + NADPH + H+ (R01838, EC 1.1.1.51). Catalysed by 3(or 17)beta-hydroxysteroid dehydrogenase: APZ15_31395.
  2-Hydroxy-cis-hex-2,4-dienoate => 4-Hydroxy-2-oxohexanoic acid. 2-Hydroxy-cis-hex-2,4-dienoate + H2O <=> 4-Hydroxy-2-oxohexanoic acid (R05864, EC 4.2.1.132). Catalysed by 2-oxopent-4-enoate/cis-2-oxohex-4-enoate hydratase: APZ15_31155.
  4-Hydroxy-2-oxohexanoic acid => Pyruvate + Propanal. Propanal + Pyruvate <=> 4-Hydroxy-2-oxohexanoic acid (R05298, EC 4.1.3.43). Catalysed by 4-hydroxy-2-oxovalerate/4-hydroxy-2-oxohexanoate aldolase: APZ15_31145.
  Propanal <=> Propanoyl-CoA. Propanal + NAD+ + CoA <=> Propanoyl-CoA + NADH + H+ (R09097, EC 1.2.1.87). Catalysed by acetaldehyde/propanal dehydrogenase: APZ15_31150.
  Epiandrosterone => 5alpha-Androstane-3,17-dione. Epiandrosterone + NAD+ <=> 5alpha-Androstane-3,17-dione + NADH + H+ (R09956, EC 1.1.1.51). Catalysed by 3(or 17)beta-hydroxysteroid dehydrogenase: APZ15_31395.
  Dehydroepiandrosterone => 5-Androstene-3,17-dione. Dehydroepiandrosterone + NAD+ <=> 5-Androstene-3,17-dione + NADH + H+ (R09957, EC 1.1.1.51). Catalysed by 3(or 17)beta-hydroxysteroid dehydrogenase: APZ15_31395.
  5-Androstene-3,17-dione <=> Androstenedione (R09955, EC 5.3.3.1). Catalysed by steroid Delta-isomerase: APZ15_24235.
  3,24-Dioxocholest-4-en-26-oyl-CoA => Propanoyl-CoA + 3-Oxochol-4-en-24-oyl-CoA. 3,24-Dioxocholest-4-en-26-oyl-CoA + CoA <=> 3-Oxochol-4-en-24-oyl-CoA + Propanoyl-CoA (R13467, EC 2.3.1.16). Catalysed by acetyl-CoA acyltransferase: APZ15_01455, APZ15_14465, APZ15_31065, APZ15_31095, APZ15_32915.
  3,22-Dioxochol-4-en-24-oyl-CoA => Acetyl-CoA + 3-Oxopregnene-20-carboxyl-CoA. 3,22-Dioxochol-4-en-24-oyl-CoA + CoA <=> 3-Oxopregnene-20-carboxyl-CoA + Acetyl-CoA (R13471, EC 2.3.1.16). Catalysed by acetyl-CoA acyltransferase: APZ15_01455, APZ15_14465, APZ15_31065, APZ15_31095, APZ15_32915.

The pathway described above: Steroid degradation - Burkholderia cepacia ATCC 25416
KEGG pathway bcep00984
Class: Metabolism > Xenobiotics biodegradation and metabolism
